Nostoc-punctiforme (paromita98/RECONSTRUCTION-OF-GENOME-SCALE-METABOLIC-MODEL): D-galactose degradation IV
Organism: Nostoc punctiforme
26 reactions and 4 genes.

- NAD + Glycerol <-> H+ + NADH + D-Glyceraldehyde in the cytosol. Glycerol:NAD+ oxidoreductase (EC 1.1.1.1), encoded by NC_010628_1_2990710_2989949 or NC_010628_1_7714506_7713340. KEGG R01036; MetaNetX MNXR95709.
- NADP + Glycerol <-> H+ + NADPH + D-Glyceraldehyde in the cytosol. Glycerol:NADP+ oxidoreductase (EC 1.1.1.2), encoded by NC_010628_1_2990710_2989949 or NC_010628_1_686437_685427. KEGG R01041; MetaNetX MNXR95711.
- NADP + Xylitol <-> H+ + NADPH + Xylose in the cytosol. Xylitol:NADP+ oxidoreductase (EC 1.1.1.21, 1.1.1.139), encoded by NC_010628_1_2990710_2989949. KEGG R01431; MetaNetX MNXR105261.
- NAD + L-Lyxitol <-> H+ + NADH + L-Arabinose in the cytosol. L-Arabitol:NAD+ 1-oxidoreductase (EC 1.1.1.21, 1.1.1.139), encoded by NC_010628_1_2990710_2989949. KEGG R01758; MetaNetX MNXR107157.
- NADP + L-Lyxitol <-> H+ + NADPH + L-Arabinose in the cytosol. L-Arabitol:NADP+ 1-oxidoreductase (EC 1.1.1.21, 1.1.1.139), encoded by NC_010628_1_2990710_2989949. KEGG R01759; MetaNetX MNXR107158.
- NADP + Sorbitol <-> H+ + D-Glucose + NADPH in the cytosol. D-Glucitol:NADP+ 1-oxidoreductase (EC 1.1.1.21, 1.1.1.139), encoded by NC_010628_1_2990710_2989949.
- NADP + 1,2-Propanediol <-> H+ + NADPH + Lactaldehyde in the cytosol. Propane-1,2-diol:NAD+ 1-oxidoreductase (EC 1.1.1.55), encoded by NC_010628_1_2990710_2989949 or NC_010628_1_686479_685433. KEGG R02259, R02577; MetaNetX MNXR107414.
- NAD + Lactaldehyde <-> H+ + NADH + 2-Oxopropanal in the cytosol. Lactaldehyde:NAD+ 1-oxidoreductase (EC 1.1.1.21, 1.1.1.139), encoded by NC_010628_1_2990710_2989949. KEGG R02531, R10715; MetaNetX MNXR95715.
- NAD + D-Lactaldehyde <-> H+ + NADH + 2-Oxopropanal in the cytosol. (R)-Lactaldehyde:NAD+ oxidoreductase (EC 1.1.1.21, 1.1.1.139), encoded by NC_010628_1_2990710_2989949. KEGG R02527; MetaNetX MNXR101008.
- NAD + L-Lactaldehyde <-> H+ + NADH + 2-Oxopropanal in the cytosol. Lactaldehyde:NAD+ 1-oxidoreductase (EC 1.1.1.21, 1.1.1.139), encoded by NC_010628_1_2990710_2989949.
- NAD + Alditol <-> H+ + NADH + Aldose in the cytosol. Alditol:NAD+ 1-oxidoreductase (EC 1.1.1.21, 1.1.1.139), encoded by NC_010628_1_2990710_2989949. KEGG R02819; MetaNetX MNXR107749.
- NADP + Alditol <-> H+ + NADPH + Aldose in the cytosol. Alditol:NADP+ 1-oxidoreductase (EC 1.1.1.21, 1.1.1.139), encoded by NC_010628_1_2990710_2989949. KEGG R02820; MetaNetX MNXR107750.
- H+ + NADH + Galactose <-> NAD + Dulcose in the cytosol. galactitol:NAD+ 1-oxidoreductase (EC 1.1.1.21, 1.1.1.139), encoded by NC_010628_1_2990710_2989949. KEGG R01093; MetaNetX MNXR106821.
- H+ + NADPH + Galactose <-> NADP + Dulcose in the cytosol. galactitol:NADP+ 1-oxidoreductase (EC 1.1.1.21, 1.1.1.139), encoded by NC_010628_1_2990710_2989949. KEGG R01095; MetaNetX MNXR100003.
- H+ + NADH + beta D-Galactose <-> NAD + Dulcose in the cytosol. galactitol:NAD+ 1-oxidoreductase (EC 1.1.1.21, 1.1.1.139), encoded by NC_010628_1_2990710_2989949.
- H+ + NADH + alpha-D-Galactose <-> NAD + Dulcose in the cytosol. galactitol:NAD+ 1-oxidoreductase (EC 1.1.1.21, 1.1.1.139), encoded by NC_010628_1_2990710_2989949.
- H+ + NADPH + beta D-Galactose <-> NADP + Dulcose in the cytosol. galactitol:NADP+ 1-oxidoreductase (EC 1.1.1.21, 1.1.1.139), encoded by NC_010628_1_2990710_2989949.
- H+ + NADPH + alpha-D-Galactose <-> NADP + Dulcose in the cytosol. galactitol:NADP+ 1-oxidoreductase (EC 1.1.1.21, 1.1.1.139), encoded by NC_010628_1_2990710_2989949.
- NADP + Xylitol <-> H+ + NADPH + alpha-D-Xylose in the cytosol. xylitol:NADP+ oxidoreductase (EC 1.1.1.21, 1.1.1.139), encoded by NC_010628_1_2990710_2989949.
- NADP + Xylitol <-> H+ + NADPH + beta-D-Xylose in the cytosol. xylitol:NADP+ oxidoreductase (EC 1.1.1.21, 1.1.1.139), encoded by NC_010628_1_2990710_2989949.
- NAD + L-Lyxitol <-> H+ + NADH + beta-L-Arabinose in the cytosol. L-Arabitol:NAD+ 1-oxidoreductase (EC 1.1.1.21, 1.1.1.139), encoded by NC_010628_1_2990710_2989949.
- NADP + L-Lyxitol <-> H+ + NADPH + beta-L-Arabinose in the cytosol. L-Arabitol:NADP+ 1-oxidoreductase (EC 1.1.1.21, 1.1.1.139), encoded by NC_010628_1_2990710_2989949.
- NAD + L-Lyxitol <-> H+ + NADH + alpha-L-Arabinose in the cytosol. L-Arabitol:NAD+ 1-oxidoreductase (EC 1.1.1.21, 1.1.1.139), encoded by NC_010628_1_2990710_2989949.
- NADP + L-Lyxitol <-> H+ + NADPH + alpha-L-Arabinose in the cytosol. L-Arabitol:NADP+ 1-oxidoreductase (EC 1.1.1.21, 1.1.1.139), encoded by NC_010628_1_2990710_2989949.
- NADP + (2S)-propane-1,2-diol <-> H+ + NADPH + L-Lactaldehyde in the cytosol. Propane-1,2-diol:NAD+ 1-oxidoreductase (EC 1.1.1.55), encoded by NC_010628_1_2990710_2989949 or NC_010628_1_686479_685433.
- NADP + (R)-1,2-Propanediol <-> H+ + NADPH + D-Lactaldehyde in the cytosol. Propane-1,2-diol:NAD+ 1-oxidoreductase (EC 1.1.1.21, 1.1.1.139), encoded by NC_010628_1_2990710_2989949.

Genes: NC_010628_1_2990710_2989949, NC_010628_1_7714506_7713340, NC_010628_1_686437_685427, NC_010628_1_686479_685433